One subsystem of Pyramidobacter piscolens W5455 (cgj-tang/MAMBO_MCMC_run), a genome-scale metabolic model of Pyramidobacter piscolens W5455: 134 reactions and 14 genes.
The model file names no subsystems; reactions are grouped by the subsystem or pathway that their identifiers have in BiGG, VMH, KEGG or MetaCyc, so a group may be only a fragment of its pathway.

- 14-methyl-hexa-decanoyl-ACP + CoA ⇌ acyl carrier protein + fa12coa,Anteiso-C17:0 CoA Anteisoheptadecanoyl-CoA in the cytosol. 14-methyl-hexa-decanoyl-ACP[acyl-carrier-protein] transferase (EC 2.3.1.180), encoded by g.1034.peg.6 [g3].
- 2-methylbutanoyl-CoA(4-) + acyl carrier protein ⇌ 2-methylbutanoyl-ACP,2-methylbutyryl-ACP + CoA in the cytosol. 2-methylbutanoyl-CoA[acyl-carrier-protein] transferase (EC 2.3.1.180), encoded by g.1034.peg.6 [g3].
- 12-methyl-tetra-decanoyl-ACP + CoA ⇌ acyl carrier protein + fa4coa,Anteiso-C15:0 CoA Anteisopentadecanoyl-CoA in the cytosol. 12-methyl-tetra-decanoyl-ACP[acyl-carrier-protein] transferase (EC 2.3.1.180), encoded by g.1034.peg.6 [g3].
- acyl carrier protein + isobutyryl-CoA(4-) ⇌ 2-methylpropionyl-ACP,isobutyryl-ACP + CoA in the cytosol. 2-methylpropionyl-CoA[acyl-carrier-protein] transferase (EC 2.3.1.180), encoded by g.1034.peg.6 [g3].
- 14-methyl-pentadecanoyl-ACP + CoA ⇌ acyl carrier protein + fa6coa,Iso-C16:0 CoA Isohexadecanoyl-CoA in the cytosol. 14-methyl-pentadecanoyl-ACP[acyl-carrier-protein] transferase (EC 2.3.1.180), encoded by g.1034.peg.6 [g3].
- 15-methyl-hexa-decanoyl-ACP + CoA ⇌ acyl carrier protein + fa11coa, Iso-C17:0 CoA Isoheptadecanoyl-CoA in the cytosol. 15-methyl-hexa-decanoyl-ACP[acyl-carrier-protein] transferase (EC 2.3.1.180), encoded by g.1034.peg.6 [g3].
- 13-methyl-tetra-decanoyl-ACP + CoA ⇌ acyl carrier protein + fa3coa,Iso-C15:0 CoA Isopentadecanoyl-CoA in the cytosol. 13-methyl-tetra-decanoyl-ACP[acyl-carrier-protein] transferase (EC 2.3.1.180), encoded by g.1034.peg.6 [g3].
- 12-methyl-tridecanoyl-ACP + CoA ⇌ acyl carrier protein + fa1coa,Iso-C14:0 CoA Isotetradecanoyl-CoA in the cytosol. 12-methyl-tridecanoyl-ACP[acyl-carrier-protein] transferase (EC 2.3.1.180), encoded by g.1034.peg.6 [g3].
- acyl carrier protein + Isovaleryl-CoA ⇌ 3-methylbutanoyl-ACP,isovaleryl-ACP + CoA in the cytosol. 3-methylbutanoyl-CoA[acyl-carrier-protein] transferase (EC 2.3.1.180), encoded by g.1034.peg.6 [g3].
- CoA + Palmitoyl-ACP (n-C16:0ACP) ⇌ acyl carrier protein + Palmitoyl-CoA (n-C16:0CoA) in the cytosol. hexadecanoyl-ACP[acyl-carrier-protein] transferase (EC 2.3.1.180), encoded by g.1034.peg.6 [g3].
- CoA + Octadecanoyl-ACP (n-C18:0ACP) ⇌ acyl carrier protein + Stearoyl-CoA (n-C18:0CoA) in the cytosol. stearyl-ACP[acyl-carrier-protein] transferase (EC 2.3.1.180), encoded by g.1034.peg.6 [g3].
- CoA + Myristoyl-ACP (n-C14:0ACP) ⇌ acyl carrier protein + Tetradecanoyl-CoA (n-C14:0CoA) in the cytosol. tetradecanoyl-ACP[acyl-carrier-protein] transferase (EC 2.3.1.180), encoded by g.1034.peg.6 [g3].
- 1-tetradecanoyl-sn-glycerol 3-phosphate + Tetradecanoyl-CoA (n-C14:0CoA) → CoA + 1,2-ditetradecanoyl-sn-glycerol 3-phosphate in the cytosol. myristoyl-1-acylglycerol-3-phosphate O-acyltransferase (EC 2.3.1.51), encoded by g.1034.peg.2017 [g32].
- CTP + H+ + 1,2-ditetradecanoyl-sn-glycerol 3-phosphate → CDP-1,2-ditetradecanoylglycerol + Diphosphate in the cytosol. CDP-diacylglycerol synthetase (n-C14:0) (EC 2.7.7.41), encoded by g.1034.peg.414 [g201].
- CDP-1,2-ditetradecanoylglycerol + Glycerol 3-phosphate → CMP + H+ + Phosphatidylglycerophosphate (ditetradecanoyl, n-C14:0) in the cytosol. Phosphatidylglycerol synthase (n-C14:0) (EC 2.7.8.5), encoded by g.1034.peg.516 [g473].
- H2O + Phosphatidylglycerophosphate (ditetradecanoyl, n-C14:0) → Phosphatidylglycerol (ditetradecanoyl, n-C14:0) + phosphate in the cytosol. phosphatidylglycerol phosphate phosphatase (n-C14:0) (EC 3.1.3.27), encoded by g.1034.peg.2148 [g472].
- 2 Phosphatidylglycerol (ditetradecanoyl, n-C14:0) ⇌ cardiolipin (tetratetradecanoyl, n-C14:0) + Glycerol in the cytosol. myristoyl-cardiolipin synthase (EC 2.7.8.-), encoded by g.1034.peg.2171 [g168].
- 2 Phosphatidylglycerol (dihexadecanoyl, n-C16:0) ⇌ cardiolipin (tetrahexadecanoyl, n-C16:0) + Glycerol in the cytosol. palmitoyl-cardiolipin synthase (EC 2.7.8.-), encoded by g.1034.peg.2171 [g168].
- 2 Phosphatidylglycerol (dioctadecanoyl, n-C18:0) ⇌ cardiolipin (tetraoctadecanoyl, n-C18:0) + Glycerol in the cytosol. stearoyl-cardiolipin synthase (EC 2.7.8.-), encoded by g.1034.peg.2171 [g168].
- 2 Phosphatidylglycerol (12-methyl-tetradecanoyl, anteiso-C15) ⇌ cardiolipin (12-methyl-tetradecanoyl, anteiso-C15) + Glycerol in the cytosol. anteisopentadecanoyl-cardiolipin synthase (EC 2.7.8.-), encoded by g.1034.peg.2171 [g168].
- 2 Phosphatidylglycerol (14-methyl-hexadecanoyl, anteiso-C17) ⇌ cardiolipin (14-methyl-hexadecanoyl, anteiso-C17) + Glycerol in the cytosol. anteisoheptadecanoyl-cardiolipin synthase (EC 2.7.8.-), encoded by g.1034.peg.2171 [g168].
- 2 Phosphatidylglycerol (12-methyltridecanoyl, iso-C14) ⇌ cardiolipin (12-methyl-tridecanoyl, iso-C14) + Glycerol in the cytosol. isotetradecanoyl-cardiolipin synthase (EC 2.7.8.-), encoded by g.1034.peg.2171 [g168].
- 2 Phosphatidylglycerol (13-methyltetradecanoyl, iso-C15) ⇌ cardiolipin (13-methyl-tetradecanoyl, iso-C15) + Glycerol in the cytosol. isopentadecanoyl-cardiolipin synthase (EC 2.7.8.-), encoded by g.1034.peg.2171 [g168].
- 2 Phosphatidylglycerol (14-methylpentadecanoyl, iso-C16) ⇌ cardiolipin (14-methyl-pentadecanoyl, iso-C16) + Glycerol in the cytosol. isohexadecanoyl-cardiolipin synthase (EC 2.7.8.-), encoded by g.1034.peg.2171 [g168].
- 2 Phosphatidylglycerol (15-methyl-hexadecanoyl, iso-C17) ⇌ cardiolipin (15-methyl-hexadecanoyl, iso-C17) + Glycerol in the cytosol. isoheptadecanoyl-cardiolipin synthase (EC 2.7.8.-), encoded by g.1034.peg.2171 [g168].
- CDP-1,2-ditetradecanoylglycerol + L-serine → CMP + H+ + phosphatidylserine (ditetradecanoyl, n-C14:0) in the cytosol. Phosphatidylserine syntase (n-C14:0) (EC 2.7.8.8), encoded by g.1034.peg.1034 [g504].
- H+ + phosphatidylserine (ditetradecanoyl, n-C14:0) → CO2 + phosphatidylethanolamine (ditetradecanoyl, n-C14:0) in the cytosol. Phosphatidylserine decarboxylase (n-C14:0) (EC 4.1.1.65), encoded by g.1034.peg.1339 [g12].
- 1-octadecanoyl-sn-glycerol 3-phosphate + Stearoyl-CoA (n-C18:0CoA) → CoA + 1,2-dioctadecanoyl-sn-glycerol 3-phosphate in the cytosol. stearoyl-1-acylglycerol-3-phosphate O-acyltransferase (EC 2.3.1.51), encoded by g.1034.peg.2017 [g32].
- CTP + H+ + 1,2-dioctadecanoyl-sn-glycerol 3-phosphate → CDP-1,2-dioctadecanoylglycerol + Diphosphate in the cytosol. CDP-diacylglycerol synthetase (n-C18:0) (EC 2.7.7.41), encoded by g.1034.peg.414 [g201].
- CDP-1,2-dioctadecanoylglycerol + Glycerol 3-phosphate → CMP + H+ + Phosphatidylglycerophosphate (dioctadecanoyl, n-C18:0) in the cytosol. Phosphatidylglycerol synthase (n-C18:0) (EC 2.7.8.5), encoded by g.1034.peg.516 [g473].
- H2O + Phosphatidylglycerophosphate (dioctadecanoyl, n-C18:0) → Phosphatidylglycerol (dioctadecanoyl, n-C18:0) + phosphate in the cytosol. phosphatidylglycerol phosphate phosphatase (n-C18:0) (EC 3.1.3.27), encoded by g.1034.peg.2148 [g472].
- CDP-1,2-dioctadecanoylglycerol + L-serine → CMP + H+ + phosphatidylserine (dioctadecanoyl, n-C18:0) in the cytosol. Phosphatidylserine syntase (n-C18:0) (EC 2.7.8.8), encoded by g.1034.peg.1034 [g504].
- H+ + phosphatidylserine (dioctadecanoyl, n-C18:0) → CO2 + phosphatidylethanolamine (dioctadecanoyl, n-C18:0) in the cytosol. Phosphatidylserine decarboxylase (n-C18:0) (EC 4.1.1.65), encoded by g.1034.peg.1339 [g12].
- H2O + 1,2-dioctadecanoyl-sn-glycerol 3-phosphate → 1,2-Diacyl-sn-glycerol (dioctadecanoyl, n-C18:0) + phosphate in the cytosol. Phosphatidate phosphatase (n-C18:0) (EC 3.1.3.4), no gene assigned.
- 1,2-Diacyl-sn-glycerol (dioctadecanoyl, n-C18:0) + ATP → ADP + H+ + 1,2-dioctadecanoyl-sn-glycerol 3-phosphate in the cytosol. diacylglycerol kinase (n-C18:0) (EC 2.7.1.107), encoded by g.1034.peg.2285 [g189].
- 1-hexadecanoyl-sn-glycerol 3-phosphate + Palmitoyl-CoA (n-C16:0CoA) → CoA + 1,2-dihexadecanoyl-sn-glycerol 3-phosphate in the cytosol. palmitoyl-1-acylglycerol-3-phosphate O-acyltransferase (EC 2.3.1.51), encoded by g.1034.peg.2017 [g32].
- CTP + H+ + 1,2-dihexadecanoyl-sn-glycerol 3-phosphate → CDP-1,2-dihexadecanoylglycerol + Diphosphate in the cytosol. CDP-diacylglycerol synthetase (n-C16:0) (EC 2.7.7.41), encoded by g.1034.peg.414 [g201].
- CDP-1,2-dihexadecanoylglycerol + Glycerol 3-phosphate → CMP + H+ + Phosphatidylglycerophosphate (dihexadecanoyl, n-C16:0) in the cytosol. Phosphatidylglycerol synthase (n-C16:0) (EC 2.7.8.5), encoded by g.1034.peg.516 [g473].
- H2O + Phosphatidylglycerophosphate (dihexadecanoyl, n-C16:0) → Phosphatidylglycerol (dihexadecanoyl, n-C16:0) + phosphate in the cytosol. phosphatidylglycerol phosphate phosphatase (n-C16:0) (EC 3.1.3.27), encoded by g.1034.peg.2148 [g472].
- CDP-1,2-dihexadecanoylglycerol + L-serine → CMP + H+ + phosphatidylserine (dihexadecanoyl, n-C16:0) in the cytosol. Phosphatidylserine syntase (n-C16:0) (EC 2.7.8.8), encoded by g.1034.peg.1034 [g504].
- H+ + phosphatidylserine (dihexadecanoyl, n-C16:0) → CO2 + phosphatidylethanolamine (dihexadecanoyl, n-C16:0) in the cytosol. Phosphatidylserine decarboxylase (n-C16:0) (EC 4.1.1.65), encoded by g.1034.peg.1339 [g12].
- 1-isotetradecanoyl-sn-glycerol 3-phosphate (12-methyl-tridecanoyl, iso-C14) + fa1coa,Iso-C14:0 CoA Isotetradecanoyl-CoA → CoA + H+ + 1,2-diisotetradecanoyl-sn-glycerol 3-phosphate (12-methyl-tridecanoyl, iso-C14) in the cytosol. isotetradecanoyl-1-acylglycerol-3-phosphate O-acyltransferase (EC 2.3.1.51), encoded by g.1034.peg.2017 [g32].
- CTP + H+ + 1,2-diisotetradecanoyl-sn-glycerol 3-phosphate (12-methyl-tridecanoyl, iso-C14) → CDP-1,2-diisotetradecanoylglycerol (12-methyl-tridecanoyl, iso-C14) + Diphosphate in the cytosol. isotetradecanoyl-phosphatidate cytidylyltransferase (EC 2.7.7.41), encoded by g.1034.peg.414 [g201].
- CDP-1,2-diisotetradecanoylglycerol (12-methyl-tridecanoyl, iso-C14) + Glycerol 3-phosphate → CMP + H+ + Phosphatidylglycerophosphate (12-methyltridecanoyl, iso-C14) in the cytosol. isotetradecanoyl-CDPdiacylglycerolsn-glycerol-3-phosphate 3-phosphatidyltransferase (EC 2.7.8.5), encoded by g.1034.peg.516 [g473].
- H2O + Phosphatidylglycerophosphate (12-methyltridecanoyl, iso-C14) → Phosphatidylglycerol (12-methyltridecanoyl, iso-C14) + phosphate in the cytosol. isotetradecanoyl-Phosphatidylglycerophosphate phosphohydrolase (EC 3.1.3.27), encoded by g.1034.peg.2148 [g472].
- CDP-1,2-diisotetradecanoylglycerol (12-methyl-tridecanoyl, iso-C14) + L-serine → CMP + H+ + Phosphatidylserine (12-methyl-tridecanoyl, iso-C14) in the cytosol. isotetradecanoyl-CDPdiacylglycerol-serine O-phosphatidyltransferase (EC 2.7.8.8), encoded by g.1034.peg.1034 [g504].
- H+ + Phosphatidylserine (12-methyl-tridecanoyl, iso-C14) → CO2 + Phosphatidylethanolamine (12-methyl-tridecanoyl, iso-C14) in the cytosol. isotetradecanoyl-phosphatidylserine decarboxylase (EC 4.1.1.65), encoded by g.1034.peg.1339 [g12].
- Glycerol 3-phosphate + H+ + fa1coa,Iso-C14:0 CoA Isotetradecanoyl-CoA → 1-isotetradecanoyl-sn-glycerol 3-phosphate (12-methyl-tridecanoyl, iso-C14) + CoA in the cytosol. isotetradecanoyl-glycerol-3-phosphate O-acyltransferase (EC 2.3.1.15), encoded by g.1034.peg.1395 [g273] and g.1034.peg.999 [g272].
- 1-isopentadecanoyl-sn-glycerol 3-phosphate (13-methyl-tetradecanoyl, iso-C15) + fa3coa,Iso-C15:0 CoA Isopentadecanoyl-CoA → CoA + H+ + 1,2-diisopentadecanoyl-sn-glycerol 3-phosphate (13-methyl-tetradecanoyl, iso-C15) in the cytosol. isopentadecanoyl-1-acylglycerol-3-phosphate O-acyltransferase (EC 2.3.1.51), encoded by g.1034.peg.2017 [g32].
- CTP + H+ + 1,2-diisopentadecanoyl-sn-glycerol 3-phosphate (13-methyl-tetradecanoyl, iso-C15) → CDP-1,2-diisopentadecanoylglycerol (13-methyl-tetradecanoyl, iso-C15) + Diphosphate in the cytosol. isopentadecanoyl-phosphatidate cytidylyltransferase (EC 2.7.7.41), encoded by g.1034.peg.414 [g201].
- CDP-1,2-diisopentadecanoylglycerol (13-methyl-tetradecanoyl, iso-C15) + Glycerol 3-phosphate → CMP + H+ + Phosphatidylglycerophosphate (13-methyltetradecanoyl, iso-C15) in the cytosol. isopentadecanoyl-CDPdiacylglycerolsn-glycerol-3-phosphate 3-phosphatidyltransferase (EC 2.7.8.5), encoded by g.1034.peg.516 [g473].
- H2O + Phosphatidylglycerophosphate (13-methyltetradecanoyl, iso-C15) → Phosphatidylglycerol (13-methyltetradecanoyl, iso-C15) + phosphate in the cytosol. isopentadecanoyl-Phosphatidylglycerophosphate phosphohydrolase (EC 3.1.3.27), encoded by g.1034.peg.2148 [g472].
- CDP-1,2-diisopentadecanoylglycerol (13-methyl-tetradecanoyl, iso-C15) + L-serine → CMP + H+ + Phosphatidylserine (13-methyl-tetradecanoyl, iso-C15) in the cytosol. isopentadecanoyl-CDPdiacylglycerol-serine O-phosphatidyltransferase (EC 2.7.8.8), encoded by g.1034.peg.1034 [g504].
- H+ + Phosphatidylserine (13-methyl-tetradecanoyl, iso-C15) → CO2 + Phosphatidylethanolamine (13-methyl-tetradecanoyl, iso-C15) in the cytosol. isopentadecanoyl-phosphatidylserine decarboxylase (EC 4.1.1.65), encoded by g.1034.peg.1339 [g12].
- Glycerol 3-phosphate + H+ + fa3coa,Iso-C15:0 CoA Isopentadecanoyl-CoA → 1-isopentadecanoyl-sn-glycerol 3-phosphate (13-methyl-tetradecanoyl, iso-C15) + CoA in the cytosol. isopentadecanoyl-glycerol-3-phosphate O-acyltransferase (EC 2.3.1.15), encoded by g.1034.peg.1395 [g273] and g.1034.peg.999 [g272].
- 1-isoheptadecanoyl-sn-glycerol 3-phosphate (15-methyl-hexadecanoyl, iso-C17) + fa11coa, Iso-C17:0 CoA Isoheptadecanoyl-CoA → CoA + 1,2-diisoheptadecanoyl-sn-glycerol 3-phosphate (15-methyl-hexadecanoyl, iso-C17) in the cytosol. isoheptadecanoyl-1-acylglycerol-3-phosphate O-acyltransferase (EC 2.3.1.51), encoded by g.1034.peg.2017 [g32].
- CTP + H+ + 1,2-diisoheptadecanoyl-sn-glycerol 3-phosphate (15-methyl-hexadecanoyl, iso-C17) → CDP-1,2-diisoheptadecanoylglycerol (15-methyl-hexadecanoyl, iso-C17) + Diphosphate in the cytosol. isoheptadecanoyl-phosphatidate cytidylyltransferase (EC 2.7.7.41), encoded by g.1034.peg.414 [g201].
- CDP-1,2-diisoheptadecanoylglycerol (15-methyl-hexadecanoyl, iso-C17) + Glycerol 3-phosphate → CMP + H+ + Phosphatidylglycerophosphate (15-methyl-hexadecanoyl, iso-C17) in the cytosol. isoheptadecanoyl-CDPdiacylglycerolsn-glycerol-3-phosphate 3-phosphatidyltransferase (EC 2.7.8.5), encoded by g.1034.peg.516 [g473].
- H2O + Phosphatidylglycerophosphate (15-methyl-hexadecanoyl, iso-C17) → Phosphatidylglycerol (15-methyl-hexadecanoyl, iso-C17) + phosphate in the cytosol. isoheptadecanoyl-Phosphatidylglycerophosphate phosphohydrolase (EC 3.1.3.27), encoded by g.1034.peg.2148 [g472].
- CDP-1,2-diisoheptadecanoylglycerol (15-methyl-hexadecanoyl, iso-C17) + L-serine → CMP + H+ + Phosphatidylserine (15-methyl-hexadecanoyl, iso-C17) in the cytosol. isoheptadecanoyl-CDPdiacylglycerol-serine O-phosphatidyltransferase (EC 2.7.8.8), encoded by g.1034.peg.1034 [g504].
- H+ + Phosphatidylserine (15-methyl-hexadecanoyl, iso-C17) → CO2 + Phosphatidylethanolamine (15-methyl-hexadecanoyl, iso-C17) in the cytosol. isoheptadecanoyl-phosphatidylserine decarboxylase (EC 4.1.1.65), encoded by g.1034.peg.1339 [g12].
- H2O + 1,2-diisoheptadecanoyl-sn-glycerol 3-phosphate (15-methyl-hexadecanoyl, iso-C17) → 1,2-Diisoheptadecanoyl-sn-glycerol + phosphate in the cytosol. isoheptadecanoyl-phosphatidic acid phosphatase (EC 3.1.3.4), no gene assigned.
- 1,2-Diisoheptadecanoyl-sn-glycerol + ATP → ADP + H+ + 1,2-diisoheptadecanoyl-sn-glycerol 3-phosphate (15-methyl-hexadecanoyl, iso-C17) in the cytosol. isoheptadecanoyl-Diacylglycerol kinase (EC 2.7.1.107), encoded by g.1034.peg.2285 [g189].
- Glycerol 3-phosphate + fa11coa, Iso-C17:0 CoA Isoheptadecanoyl-CoA → 1-isoheptadecanoyl-sn-glycerol 3-phosphate (15-methyl-hexadecanoyl, iso-C17) + CoA in the cytosol. isoheptadecanoyl-glycerol-3-phosphate O-acyltransferase (EC 2.3.1.15), encoded by g.1034.peg.1395 [g273] and g.1034.peg.999 [g272].
- 1-isohexadecanoyl-sn-glycerol 3-phosphate (14-methyl-pentadecanoyl, iso-C16) + fa6coa,Iso-C16:0 CoA Isohexadecanoyl-CoA → CoA + H+ + 1,2-diisohexadecanoyl-sn-glycerol 3-phosphate (14-methyl-pentadecanoyl, iso-C16) in the cytosol. isohexadecanoyl-1-acylglycerol-3-phosphate O-acyltransferase (EC 2.3.1.51), encoded by g.1034.peg.2017 [g32].
- CTP + H+ + 1,2-diisohexadecanoyl-sn-glycerol 3-phosphate (14-methyl-pentadecanoyl, iso-C16) → CDP-1,2-diisohexadecanoylglycerol (14-methyl-pentadecanoyl, iso-C16) + Diphosphate in the cytosol. isohexadecanoyl-phosphatidate cytidylyltransferase (EC 2.7.7.41), encoded by g.1034.peg.414 [g201].
- CDP-1,2-diisohexadecanoylglycerol (14-methyl-pentadecanoyl, iso-C16) + Glycerol 3-phosphate → CMP + H+ + Phosphatidylglycerophosphate (14-methylpentadecanoyl, iso-C16) in the cytosol. isohexadecanoyl-CDPdiacylglycerolsn-glycerol-3-phosphate 3-phosphatidyltransferase (EC 2.7.8.5), encoded by g.1034.peg.516 [g473].
- H2O + Phosphatidylglycerophosphate (14-methylpentadecanoyl, iso-C16) → Phosphatidylglycerol (14-methylpentadecanoyl, iso-C16) + phosphate in the cytosol. isohexadecanoyl-Phosphatidylglycerophosphate phosphohydrolase (EC 3.1.3.27), encoded by g.1034.peg.2148 [g472].
- CDP-1,2-diisohexadecanoylglycerol (14-methyl-pentadecanoyl, iso-C16) + L-serine → CMP + H+ + Phosphatidylserine (14-methyl-pentadecanoyl, iso-C16) in the cytosol. isohexadecanoyl-CDPdiacylglycerol-serine O-phosphatidyltransferase (EC 2.7.8.8), encoded by g.1034.peg.1034 [g504].
- H+ + Phosphatidylserine (14-methyl-pentadecanoyl, iso-C16) → CO2 + Phosphatidylethanolamine (14-methyl-pentadecanoyl, iso-C16) in the cytosol. isohexadecanoyl-phosphatidylserine decarboxylase (EC 4.1.1.65), encoded by g.1034.peg.1339 [g12].
- Glycerol 3-phosphate + H+ + fa6coa,Iso-C16:0 CoA Isohexadecanoyl-CoA → 1-isohexadecanoyl-sn-glycerol 3-phosphate (14-methyl-pentadecanoyl, iso-C16) + CoA in the cytosol. isohexadecanoyl-glycerol-3-phosphate O-acyltransferase (EC 2.3.1.15), encoded by g.1034.peg.1395 [g273] and g.1034.peg.999 [g272].
- 1-anteisopentadecanoyl-sn-glycerol 3-phosphate (12-methyl-tetradecanoyl, anteiso-C15) + fa4coa,Anteiso-C15:0 CoA Anteisopentadecanoyl-CoA → CoA + H+ + 1,2-dianteisopentadecanoyl-sn-glycerol 3-phosphate (12-methyl-tetradecanoyl, anteiso-C15) in the cytosol. anteisopentadecanoyl-1-acylglycerol-3-phosphate O-acyltransferase (EC 2.3.1.51), encoded by g.1034.peg.2017 [g32].
- CTP + H+ + 1,2-dianteisopentadecanoyl-sn-glycerol 3-phosphate (12-methyl-tetradecanoyl, anteiso-C15) → CDP-1,2-dianteisopentadecanoylglycerol (12-methyl-tetradecanoyl, anteiso-C15) + Diphosphate in the cytosol. anteisopentadecanoyl-phosphatidate cytidylyltransferase (EC 2.7.7.41), encoded by g.1034.peg.414 [g201].
- CDP-1,2-dianteisopentadecanoylglycerol (12-methyl-tetradecanoyl, anteiso-C15) + Glycerol 3-phosphate → CMP + H+ + Phosphatidylglycerophosphate (12-methyl-tetradecanoyl, anteiso-C15) in the cytosol. anteisopentadecanoyl-CDPdiacylglycerolsn-glycerol-3-phosphate 3-phosphatidyltransferase (EC 2.7.8.5), encoded by g.1034.peg.516 [g473].
- H2O + Phosphatidylglycerophosphate (12-methyl-tetradecanoyl, anteiso-C15) → Phosphatidylglycerol (12-methyl-tetradecanoyl, anteiso-C15) + phosphate in the cytosol. anteisopentadecanoyl-Phosphatidylglycerophosphate phosphohydrolase (EC 3.1.3.27), encoded by g.1034.peg.2148 [g472].
- CDP-1,2-dianteisopentadecanoylglycerol (12-methyl-tetradecanoyl, anteiso-C15) + L-serine → CMP + H+ + Phosphatidylserine (12-methyl-tetradecanoyl, anteiso-C15) in the cytosol. anteisopentadecanoyl-CDPdiacylglycerol-serine O-phosphatidyltransferase (EC 2.7.8.8), encoded by g.1034.peg.1034 [g504].
- H+ + Phosphatidylserine (12-methyl-tetradecanoyl, anteiso-C15) → CO2 + Phosphatidylethanolamine (12-methyl-tetradecanoyl, anteiso-C15) in the cytosol. anteisopentadecanoyl-phosphatidylserine decarboxylase (EC 4.1.1.65), encoded by g.1034.peg.1339 [g12].
- fa4coa,Anteiso-C15:0 CoA Anteisopentadecanoyl-CoA + Glycerol 3-phosphate + H+ → 1-anteisopentadecanoyl-sn-glycerol 3-phosphate (12-methyl-tetradecanoyl, anteiso-C15) + CoA in the cytosol. anteisopentadecanoyl-glycerol-3-phosphate O-acyltransferase (EC 2.3.1.15), encoded by g.1034.peg.1395 [g273] and g.1034.peg.999 [g272].
- 1-anteisoheptadecanoyl-sn-glycerol 3-phosphate (14-methyl-hexadecanoyl, anteiso-C17) + fa12coa,Anteiso-C17:0 CoA Anteisoheptadecanoyl-CoA → CoA + 1,2-dianteisoheptadecanoyl-sn-glycerol 3-phosphate (14-methyl-hexadecanoyl, anteiso-C17) in the cytosol. anteisoheptadecanoyl-1-acylglycerol-3-phosphate O-acyltransferase (EC 2.3.1.51), encoded by g.1034.peg.2017 [g32].
- CTP + H+ + 1,2-dianteisoheptadecanoyl-sn-glycerol 3-phosphate (14-methyl-hexadecanoyl, anteiso-C17) → CDP-1,2-dianteisoheptadecanoylglycerol (14-methyl-hexadecanoyl, anteiso-C17) + Diphosphate in the cytosol. anteisoheptadecanoyl-phosphatidate cytidylyltransferase (EC 2.7.7.41), encoded by g.1034.peg.414 [g201].
- CDP-1,2-dianteisoheptadecanoylglycerol (14-methyl-hexadecanoyl, anteiso-C17) + Glycerol 3-phosphate → CMP + H+ + Phosphatidylglycerophosphate (14-methyl-hexadecanoyl, anteiso-C17) in the cytosol. anteisoheptadecanoyl-CDPdiacylglycerolsn-glycerol-3-phosphate 3-phosphatidyltransferase (EC 2.7.8.5), encoded by g.1034.peg.516 [g473].
- H2O + Phosphatidylglycerophosphate (14-methyl-hexadecanoyl, anteiso-C17) → Phosphatidylglycerol (14-methyl-hexadecanoyl, anteiso-C17) + phosphate in the cytosol. anteisoheptadecanoyl-Phosphatidylglycerophosphate phosphohydrolase (EC 3.1.3.27), encoded by g.1034.peg.2148 [g472].
- CDP-1,2-dianteisoheptadecanoylglycerol (14-methyl-hexadecanoyl, anteiso-C17) + L-serine → CMP + H+ + Phosphatidylserine (14-methyl-hexadecanoyl, anteiso-C17) in the cytosol. anteisoheptadecanoyl-CDPdiacylglycerol-serine O-phosphatidyltransferase (EC 2.7.8.8), encoded by g.1034.peg.1034 [g504].
- H+ + Phosphatidylserine (14-methyl-hexadecanoyl, anteiso-C17) → CO2 + Phosphatidylethanolamine (14-methyl-hexadecanoyl, anteiso-C17) in the cytosol. anteisoheptadecanoyl-phosphatidylserine decarboxylase (EC 4.1.1.65), encoded by g.1034.peg.1339 [g12].
- H2O + 1,2-dianteisoheptadecanoyl-sn-glycerol 3-phosphate (14-methyl-hexadecanoyl, anteiso-C17) → 1,2-Dianteisoheptadecanoyl-sn-glycerol + phosphate in the cytosol. anteisoheptadecanoyl-phosphatidic acid phosphatase (EC 3.1.3.4), no gene assigned.
- 1,2-Dianteisoheptadecanoyl-sn-glycerol + ATP → ADP + H+ + 1,2-dianteisoheptadecanoyl-sn-glycerol 3-phosphate (14-methyl-hexadecanoyl, anteiso-C17) in the cytosol. anteisoheptadecanoyl-Diacylglycerol kinase (EC 2.7.1.107), encoded by g.1034.peg.2285 [g189].
- fa12coa,Anteiso-C17:0 CoA Anteisoheptadecanoyl-CoA + Glycerol 3-phosphate → 1-anteisoheptadecanoyl-sn-glycerol 3-phosphate (14-methyl-hexadecanoyl, anteiso-C17) + CoA in the cytosol. anteisoheptadecanoyl-glycerol-3-phosphate O-acyltransferase (EC 2.3.1.15), encoded by g.1034.peg.1395 [g273] and g.1034.peg.999 [g272].
- 1,2-Diacyl-sn-glycerol (didodecanoyl, n-C12:0) + ATP → ADP + H+ + 1,2-didodecanoyl-sn-glycerol 3-phosphate in the cytosol. diacylglycerol kinase (n-C12:0) (EC 2.7.1.107), encoded by g.1034.peg.2285 [g189].
- CTP + H+ + 1,2-didodecanoyl-sn-glycerol 3-phosphate → CDP-1,2-didodecanoylglycerol + Diphosphate in the cytosol. CDP-diacylglycerol synthetase (n-C12:0) (EC 2.7.7.41), encoded by g.1034.peg.414 [g201].
- CDP-1,2-didodecanoylglycerol + Glycerol 3-phosphate → CMP + H+ + Phosphatidylglycerophosphate (didodecanoyl, n-C12:0) in the cytosol. Phosphatidylglycerol synthase (n-C12:0) (EC 2.7.8.5), encoded by g.1034.peg.516 [g473].
- H2O + Phosphatidylglycerophosphate (didodecanoyl, n-C12:0) → Phosphatidylglycerol (didodecanoyl, n-C12:0) + phosphate in the cytosol. phosphatidylglycerol phosphate phosphatase (n-C14:0) (EC 3.1.3.27), encoded by g.1034.peg.2148 [g472].
- CDP-1,2-didodecanoylglycerol + L-serine → CMP + H+ + phosphatidylserine (didodecanoyl, n-C12:0) in the cytosol. Phosphatidylserine syntase (n-C12:0) (EC 2.7.8.8), encoded by g.1034.peg.1034 [g504].
- H+ + phosphatidylserine (didodecanoyl, n-C12:0) → CO2 + phosphatidylethanolamine (didodecanoyl, n-C12:0) in the cytosol. Phosphatidylserine decarboxylase (n-C12:0) (EC 4.1.1.65), encoded by g.1034.peg.1339 [g12].
- 1,2-Diacyl-sn-glycerol (ditetradecanoyl, n-C14:0) + ATP → ADP + H+ + 1,2-ditetradecanoyl-sn-glycerol 3-phosphate in the cytosol. diacylglycerol kinase (n-C14:0) (EC 2.7.1.107), encoded by g.1034.peg.2285 [g189].
- 1,2-Diacyl-sn-glycerol (ditetradec-7-enoyl, n-C14:1) + ATP → ADP + H+ + 1,2-ditetradec-7-enoyl-sn-glycerol 3-phosphate in the cytosol. diacylglycerol kinase (n-C14:1) (EC 2.7.1.107), encoded by g.1034.peg.2285 [g189].
- CTP + H+ + 1,2-ditetradec-7-enoyl-sn-glycerol 3-phosphate → CDP-1,2-ditetradec-7-enoylglycerol + Diphosphate in the cytosol. CDP-diacylglycerol synthetase (n-C14:1) (EC 2.7.7.41), encoded by g.1034.peg.414 [g201].
- CDP-1,2-ditetradec-7-enoylglycerol + Glycerol 3-phosphate → CMP + H+ + Phosphatidylglycerophosphate (ditetradec-7-enoyl, n-C14:1) in the cytosol. Phosphatidylglycerol synthase (n-C14:1) (EC 2.7.8.5), encoded by g.1034.peg.516 [g473].
- H2O + Phosphatidylglycerophosphate (ditetradec-7-enoyl, n-C14:1) → Phosphatidylglycerol (ditetradec-7-enoyl, n-C14:1) + phosphate in the cytosol. phosphatidylglycerol phosphate phosphatase (n-C14:1) (EC 3.1.3.27), encoded by g.1034.peg.2148 [g472].
- CDP-1,2-ditetradec-7-enoylglycerol + L-serine → CMP + H+ + phosphatidylserine (ditetradec-7-enoyl, n-C14:1) in the cytosol. Phosphatidylserine syntase (n-C14:1) (EC 2.7.8.8), encoded by g.1034.peg.1034 [g504].
- H+ + phosphatidylserine (ditetradec-7-enoyl, n-C14:1) → CO2 + phosphatidylethanolamine (ditetradec-7-enoyl, n-C14:1) in the cytosol. Phosphatidylserine decarboxylase (n-C14:1) (EC 4.1.1.65), encoded by g.1034.peg.1339 [g12].
- 1,2-Diacyl-sn-glycerol (dihexadecanoyl, n-C16:0) + ATP → ADP + H+ + 1,2-dihexadecanoyl-sn-glycerol 3-phosphate in the cytosol. diacylglycerol kinase (n-C16:0) (EC 2.7.1.107), encoded by g.1034.peg.2285 [g189].
- 1,2-Diacyl-sn-glycerol (dihexadec-9-enoyl, n-C16:1) + ATP → ADP + H+ + 1,2-dihexadec-9-enoyl-sn-glycerol 3-phosphate in the cytosol. diacylglycerol kinase (n-C16:1) (EC 2.7.1.107), encoded by g.1034.peg.2285 [g189].
- CTP + H+ + 1,2-dihexadec-9-enoyl-sn-glycerol 3-phosphate → CDP-1,2-dihexadec-9-enoylglycerol + Diphosphate in the cytosol. CDP-diacylglycerol synthetase (n-C16:1) (EC 2.7.7.41), encoded by g.1034.peg.414 [g201].
- CDP-1,2-dihexadec-9-enoylglycerol + Glycerol 3-phosphate → CMP + H+ + Phosphatidylglycerophosphate (dihexadec-9-enoyl, n-C16:1) in the cytosol. Phosphatidylglycerol synthase (n-C16:1) (EC 2.7.8.5), encoded by g.1034.peg.516 [g473].
- H2O + Phosphatidylglycerophosphate (dihexadec-9-enoyl, n-C16:1) → Phosphatidylglycerol (dihexadec-9-enoyl, n-C16:1) + phosphate in the cytosol. phosphatidylglycerol phosphate phosphatase (n-C16:1) (EC 3.1.3.27), encoded by g.1034.peg.2148 [g472].
- CDP-1,2-dihexadec-9-enoylglycerol + L-serine → CMP + H+ + phosphatidylserine (dihexadec-9-enoyl, n-C16:1) in the cytosol. Phosphatidylserine syntase (n-C16:1) (EC 2.7.8.8), encoded by g.1034.peg.1034 [g504].
- H+ + phosphatidylserine (dihexadec-9-enoyl, n-C16:1) → CO2 + phosphatidylethanolamine (dihexadec-9enoyl, n-C16:1) in the cytosol. Phosphatidylserine decarboxylase (n-C16:1) (EC 4.1.1.65), encoded by g.1034.peg.1339 [g12].
- 1,2-Diacyl-sn-glycerol (dioctadec-11-enoyl, n-C18:1) + ATP → ADP + H+ + 1,2-dioctadec-11-enoyl-sn-glycerol 3-phosphate in the cytosol. diacylglycerol kinase (n-C18:1) (EC 2.7.1.107), encoded by g.1034.peg.2285 [g189].
- CTP + H+ + 1,2-dioctadec-11-enoyl-sn-glycerol 3-phosphate → CDP-1,2-dioctadec-11-enoylglycerol + Diphosphate in the cytosol. CDP-diacylglycerol synthetase (n-C18:1) (EC 2.7.7.41), encoded by g.1034.peg.414 [g201].
- CDP-1,2-dioctadec-11-enoylglycerol + Glycerol 3-phosphate → CMP + H+ + Phosphatidylglycerophosphate (dioctadec-11-enoyl, n-C18:1) in the cytosol. Phosphatidylglycerol synthase (n-C18:1) (EC 2.7.8.5), encoded by g.1034.peg.516 [g473].
- H2O + Phosphatidylglycerophosphate (dioctadec-11-enoyl, n-C18:1) → Phosphatidylglycerol (dioctadec-11-enoyl, n-C18:1) + phosphate in the cytosol. phosphatidylglycerol phosphate phosphatase (n-C18:1) (EC 3.1.3.27), encoded by g.1034.peg.2148 [g472].
- CDP-1,2-dioctadec-11-enoylglycerol + L-serine → CMP + H+ + phosphatidylserine (dioctadec-11-enoyl, n-C18:1) in the cytosol. Phosphatidylserine syntase (n-C18:1) (EC 2.7.8.8), encoded by g.1034.peg.1034 [g504].
- H+ + phosphatidylserine (dioctadec-11-enoyl, n-C18:1) → CO2 + phosphatidylethanolamine (dioctadec-11-enoyl, n-C18:1) in the cytosol. Phosphatidylserine decarboxylase (n-C18:1) (EC 4.1.1.65), encoded by g.1034.peg.1339 [g12].
- Dodecanoyl-ACP (n-C12:0ACP) + Glycerol 3-phosphate → 1-acyl-sn-glycerol 3-phosphate(2-) + acyl carrier protein in the cytosol. glycerol-3-phosphate acyltransferase (C12:0) (EC 2.3.1.15), encoded by g.1034.peg.999 [g272] and g.1034.peg.1395 [g273].
- 1-acyl-sn-glycerol 3-phosphate(2-) + Dodecanoyl-ACP (n-C12:0ACP) → acyl carrier protein + 1,2-didodecanoyl-sn-glycerol 3-phosphate in the cytosol. 1-tetradecanoyl-sn-glycerol 3-phosphate O-acyltransferase (n-C12:0) (EC 2.3.1.51), encoded by g.1034.peg.2017 [g32].
- Glycerol 3-phosphate + Myristoyl-ACP (n-C14:0ACP) → 1-tetradecanoyl-sn-glycerol 3-phosphate + acyl carrier protein in the cytosol. glycerol-3-phosphate acyltransferase (C14:0) (EC 2.3.1.15), encoded by g.1034.peg.1395 [g273] and g.1034.peg.999 [g272].
- 1-tetradecanoyl-sn-glycerol 3-phosphate + Myristoyl-ACP (n-C14:0ACP) → acyl carrier protein + 1,2-ditetradecanoyl-sn-glycerol 3-phosphate in the cytosol. 1-tetradecanoyl-sn-glycerol 3-phosphate O-acyltransferase (n-C14:0) (EC 2.3.1.51), encoded by g.1034.peg.2017 [g32].
- Glycerol 3-phosphate + cis-tetradec-7-enoyl-[acyl-carrier protein] (n-C14:1) → 1-tetradec-7-enoyl-sn-glycerol 3-phosphate + acyl carrier protein in the cytosol. glycerol-3-phosphate acyltransferase (C14:1) (EC 2.3.1.15), encoded by g.1034.peg.1395 [g273] and g.1034.peg.999 [g272].
- 1-tetradec-7-enoyl-sn-glycerol 3-phosphate + cis-tetradec-7-enoyl-[acyl-carrier protein] (n-C14:1) → acyl carrier protein + 1,2-ditetradec-7-enoyl-sn-glycerol 3-phosphate in the cytosol. 1-tetradec-7-enoyl-sn-glycerol 3-phosphate O-acyltransferase (n-C14:1) (EC 2.3.1.51), encoded by g.1034.peg.2017 [g32].
- Glycerol 3-phosphate + Palmitoyl-ACP (n-C16:0ACP) → 1-hexadecanoyl-sn-glycerol 3-phosphate + acyl carrier protein in the cytosol. glycerol-3-phosphate acyltransferase (C16:0) (EC 2.3.1.15), encoded by g.1034.peg.1395 [g273] and g.1034.peg.999 [g272].
- 1-hexadecanoyl-sn-glycerol 3-phosphate + Palmitoyl-ACP (n-C16:0ACP) → acyl carrier protein + 1,2-dihexadecanoyl-sn-glycerol 3-phosphate in the cytosol. 1-hexadecanoyl-sn-glycerol 3-phosphate O-acyltransferase (n-C16:0) (EC 2.3.1.51), encoded by g.1034.peg.2017 [g32].
- Glycerol 3-phosphate + cis-hexadec-9-enoyl-[acyl-carrier protein] (n-C16:1) → 1-hexadec-9-enoyl-sn-glycerol 3-phosphate + acyl carrier protein in the cytosol. glycerol-3-phosphate acyltransferase (C16:1) (EC 2.3.1.15), encoded by g.1034.peg.1395 [g273] and g.1034.peg.999 [g272].
- 1-hexadec-9-enoyl-sn-glycerol 3-phosphate + cis-hexadec-9-enoyl-[acyl-carrier protein] (n-C16:1) → acyl carrier protein + 1,2-dihexadec-9-enoyl-sn-glycerol 3-phosphate in the cytosol. 1-hexadec-7-enoyl-sn-glycerol 3-phosphate O-acyltransferase (n-C16:1) (EC 2.3.1.51), encoded by g.1034.peg.2017 [g32].
- Glycerol 3-phosphate + Octadecanoyl-ACP (n-C18:0ACP) → 1-octadecanoyl-sn-glycerol 3-phosphate + acyl carrier protein in the cytosol. glycerol-3-phosphate acyltransferase (C18:0) (EC 2.3.1.15), encoded by g.1034.peg.1395 [g273] and g.1034.peg.999 [g272].
- 1-octadecanoyl-sn-glycerol 3-phosphate + Octadecanoyl-ACP (n-C18:0ACP) → acyl carrier protein + 1,2-dioctadecanoyl-sn-glycerol 3-phosphate in the cytosol. 1-octadecanoyl-sn-glycerol 3-phosphate O-acyltransferase (n-C18:0) (EC 2.3.1.51), encoded by g.1034.peg.2017 [g32].
- Glycerol 3-phosphate + cis-octadec-11-enoyl-[acyl-carrier protein] (n-C18:1) → 1-octadec-11-enoyl-sn-glycerol 3-phosphate + acyl carrier protein in the cytosol. glycerol-3-phosphate acyltransferase (C18:1) (EC 2.3.1.15), encoded by g.1034.peg.1395 [g273] and g.1034.peg.999 [g272].
- 1-octadec-11-enoyl-sn-glycerol 3-phosphate + cis-octadec-11-enoyl-[acyl-carrier protein] (n-C18:1) → acyl carrier protein + 1,2-dioctadec-11-enoyl-sn-glycerol 3-phosphate in the cytosol. 1-octadec-7-enoyl-sn-glycerol 3-phosphate O-acyltransferase (n-C18:1) (EC 2.3.1.51), encoded by g.1034.peg.2017 [g32].
- Glycerol 3-phosphate + NAD+ ⇌ Dihydroxyacetone phosphate + H+ + NADH in the cytosol. glycerol-3-phosphate dehydrogenase (NAD) (EC 1.1.1.94), encoded by g.1034.peg.724 [g274] or g.1034.peg.724 [g274].
- FAD + Glycerol 3-phosphate → Dihydroxyacetone phosphate + FADH2 in the cytosol. glycerol 3 phosphate dehydrogenase FAD irreversible, encoded by g.1034.peg.2126 [g275].
- 1,2-Dianteisopentadecanoyl-sn-glycerol + ATP → ADP + H+ + 1,2-dianteisopentadecanoyl-sn-glycerol 3-phosphate (12-methyl-tetradecanoyl, anteiso-C15) in the cytosol. anteisopentadecanoyl-Diacylglycerol kinase (EC 2.7.1.107), encoded by g.1034.peg.2285 [g189].
- 1,2-Diisohexadecanoyl-sn-glycerol + ATP → ADP + H+ + 1,2-diisohexadecanoyl-sn-glycerol 3-phosphate (14-methyl-pentadecanoyl, iso-C16) in the cytosol. isohexadecanoyl-Diacylglycerol kinase (EC 2.7.1.107), encoded by g.1034.peg.2285 [g189].
- 1,2-Diisopentadecanoyl-sn-glycerol + ATP → ADP + H+ + 1,2-diisopentadecanoyl-sn-glycerol 3-phosphate (13-methyl-tetradecanoyl, iso-C15) in the cytosol. isopentadecanoyl-Diacylglycerol kinase (EC 2.7.1.107), encoded by g.1034.peg.2285 [g189].
- 1,2-Diisotetradecanoyl-sn-glycerol + ATP → ADP + H+ + 1,2-diisotetradecanoyl-sn-glycerol 3-phosphate (12-methyl-tridecanoyl, iso-C14) in the cytosol. isotetradecanoyl-Diacylglycerol kinase (EC 2.7.1.107), encoded by g.1034.peg.2285 [g189].
- CTP + O-phosphonatoethanaminium(1-) + H+ → CDP-ethanolamine(1-) + Diphosphate in the cytosol. phosphoethanolamine cytidyltransferase (EC 2.7.7.14), encoded by g.1034.peg.1860 [g412].

Subsystem: Glycerophospholipid metabolism